Cyanoamino acid metabolism in Arthrobacter aurescens (strain TC1)
Subsystem of Path2Models BMID000000140668, a genome-scale metabolic model of Arthrobacter aurescens (strain TC1). It holds 11 reactions and 18 genes.
The model assigns no subsystems; reactions are grouped by the KEGG pathway of their KEGG reaction, so a group may be only a fragment of its pathway. Arrows are two-way because the pipeline did not curate directions.

reaction | equation | compartment | EC | gene rule | PMID
MNXR2619_i: 5,10-Methylenetetrahydrofolate:glycine hydroxymethyltransferase | (6R)-5,10-methylenetetrahydrofolate + H2O + glycine <-> L-serine + (6S)-5,6,7,8-tetrahydrofolate | intracellular | 2.1.2.1 | AAur_1227 or AAur_3825 or AAur_4004 or AAur_0988 or AAur_4006 or MetaCyc_GI59_1227_MONOMER or MetaCyc_GI59_3824_MONOMER or MetaCyc_GI59_4003_MONOMER | -
MNXR35865_i: alpha-Aminopropiononitrile aminohydrolase | H(+) + 2 H2O + alpha-aminopropionitrile <-> NH4(+) + alanine | intracellular | 3.5.5.1 | AAur_0337 | -
MNXR59296_i: gamma-Amino-gamma-cyanobutanoate aminohydrolase | 2 H2O + gamma-Amino-gamma-cyanobutanoate <-> NH4(+) + glutamate(1-) | intracellular | 3.5.5.1 | AAur_0337 | -
MNXR842_i: L-Asparagine amidohydrolase | NH4(+) + L-aspartate(1-) <-> L-asparagine zwitterion + H2O | intracellular | 3.5.1.1, 3.5.1.38, 3.5.5.4 | MetaCyc_GI59_3792_MONOMER | -
MNXR41383_i: (5-Glutamyl)-peptide:amino-acid 5-glutamyltransferase | H2O + gamma-Glutamyl-beta-cyanoalanine <-> H(+) + 3-cyano-L-alaninate + L-glutamate | intracellular | 2.3.2.2 | AAur_3482 | -
MNXR59575_i: gamma-Glutamyl-beta-aminopropiononitrile amidohydrolase | H2O + gamma-glutamyl-beta-aminopropiononitrile <-> β-aminopropionitrile + L-glutamate | intracellular | 2.3.2.2 | AAur_3482 | -
MNXR22682_i: RXN-5341.c | H2O + linamarin <-> beta-D-glucose + 2-hydroxy-2-methylpropanenitrile | intracellular | 3.2.1.21 | AAur_0085 or AAur_0658 or AAur_1139 or AAur_2950 or MetaCyc_GI59_85_MONOMER or MetaCyc_GI59_658_MONOMER or MetaCyc_GI59_2949_MONOMER | -
MNXR23958_i: RXN-9674.c | beta-D-glucose + (2R)-2-hydroxy-2-methylbutanenitrile <-> lotaustralin + H2O | intracellular | 3.2.1.21 | AAur_0085 or AAur_0658 or AAur_1139 or AAur_2950 or MetaCyc_GI59_85_MONOMER or MetaCyc_GI59_658_MONOMER or MetaCyc_GI59_2949_MONOMER | -
MNXR12066_i: RXN-9588.c | H2O + dhurrin <-> beta-D-glucose + (S)-4-hydroxymandelonitrile | intracellular | 3.2.1.-, 3.2.1.21 | AAur_0085 or AAur_0658 or AAur_1139 or AAur_2950 | -
MNXR8496_i: amygdalin beta-glucosidase | H2O + (R)-amygdalin <-> (R)-prunasin + D-glucopyranose | intracellular | 3.2.1.117, 3.2.1.21 | AAur_0085 or AAur_0658 or AAur_1139 or AAur_2950 | -
MNXR8497_i: (R)-Prunasin beta-D-glucohydrolase | H2O + (R)-prunasin <-> mandelonitrile + D-glucopyranose | intracellular | 3.2.1.118, 3.2.1.21 | AAur_0085 or AAur_0658 or AAur_1139 or AAur_2950 | -